nucleoside and nucleotide degradation (archaea) in Phytophthora infestans
Subsystem of 16bestgem Phytophthora infestans, a genome-scale metabolic model of Phytophthora infestans. It holds 4 reactions and 12 genes.

1. Adenosine:orthophosphate ribosyltransferase
   adenosine + phosphate <-> adenine + α-D-ribose-1-phosphate  (cytosol)
   Genes: PITG_17711T0 and PITG_16203T0

2. guanosine:orthophosphate ribosyltransferase
   guanosine + phosphate <-> guanine + α-D-ribose-1-phosphate  (cytosol)
   Genes: PITG_17711T0 and PITG_16203T0

3. Uridine:orthophosphate ribosyltransferase
   phosphate + uridine <-> α-D-ribose-1-phosphate + uracil  (cytosol)
   Genes: PITG_20559T0

4. ATP:cytidine 5'-phosphotransferase
   cytidine + ATP -> CMP + ADP + H+  (cytosol)
   Genes: (PITG_03827T0) or (PITG_02692T0 and PITG_12840T0) or (PITG_12121T0) or (PITG_10882T0) or (PITG_02105T0) or (PITG_00695T0) or (PITG_10077T0) or (PITG_02692T0 and PITG_12840T0 and PITG_02105T0) or (PITG_11803T0)

Genes: PITG_17711T0, PITG_16203T0, PITG_03827T0, PITG_02692T0, PITG_12840T0, PITG_12121T0, PITG_10882T0, PITG_02105T0, PITG_00695T0, PITG_10077T0, PITG_11803T0, PITG_20559T0